One subsystem of B_fragilis_HM_714 (behzadk/ParaGEM), a genome-scale metabolic model of an organism or community that the file does not name: 3 reactions and 2 genes.
The model file names no subsystems; reactions are grouped by the subsystem or pathway that their identifiers have in BiGG, VMH, KEGG or MetaCyc, so a group may be only a fragment of its pathway.

1. B-ketoacyl synthetase (octadecanoate), EC 2.3.1.41
   Acetyl-CoA + 23 H+ + 8 Malonyl-CoA + 16 NADPH → 8 CO2 + 9 CoA + 7 H2O + 16 NADP+ + Octadecanoate (n-C18:0)  (cytosol)
   Genes: EIZ01295_1 and EIZ01806_1

2. B-ketoacyl synthetase (n-C18:1)
   Acetyl-CoA + 22 H+ + 8 Malonyl-CoA + 15 NADPH → 8 CO2 + 9 CoA + 7 H2O + 15 NADP+ + Octadecenoate (n-C18:1)  (cytosol)
   Genes: EIZ01295_1 and EIZ01806_1

3. B-ketoacyl synthetase (n-C16:1)
   Acetyl-CoA + 19 H+ + 7 Malonyl-CoA + 13 NADPH → 7 CO2 + 8 CoA + 6 H2O + Hexadecenoate (n-C16:1) + 13 NADP+  (cytosol)
   Genes: EIZ01295_1 and EIZ01806_1

Subsystem: Fatty acid synthesis